Peptidoglycan biosynthesis in Lacticaseibacillus casei
Subsystem of Lactobacillus casei strain N87 (Tjmoutinho/Lactobacillus), a genome-scale metabolic model of Lacticaseibacillus casei. It holds 7 reactions and 5 genes.
The model file names no subsystems; reactions are grouped by the subsystem or pathway that their identifiers have in BiGG, VMH, KEGG or MetaCyc, so a group may be only a fragment of its pathway.

1. UDP-N-acetylmuramoyl-L-alanyl-D-glutamate:L-lysine gamma-ligase (ADP-forming), EC 6.3.2.7
   ATP + L-Lysine + UDP-N-acetylmuramoyl-L-alanyl-D-glutamate <-> ADP + Phosphate + H+ + UDP-N-acetylmuramoyl-L-alanyl-D-glutamyl-L-lysine  (cytosol)
   Genes: 1582__SBML_DOT.SBML_DOT__peg_._1107

2. Undecaprenyl-diphosphate phosphohydrolase, EC 3.6.1.27
   H2O + Bactoprenyl diphosphate -> Phosphate + 2 H+ + Undecaprenylphosphate  (cytosol)
   Genes: 1582__SBML_DOT.SBML_DOT__peg_._1238

3. UDPMurAc(oyl-L-Ala-D-gamma-Glu-L-Lys-D-Ala-D-Ala):undecaprenyl-phosphate phospho-N-acetylmuramoyl-pentapeptide-transferase, EC 2.7.8.13
   Undecaprenylphosphate + UDPMurAc(oyl-L-Ala-D-gamma-Glu-L-Lys-D-Ala-D-Ala) <-> UMP + MurAc(oyl-L-Ala-D-gamma-Glu-L-Lys-D-Ala-D-Ala)-diphospho- undecaprenol  (cytosol)
   Genes: 1582__SBML_DOT.SBML_DOT__peg_._2558

4. UDP-N-acetylmuramoyl-L-alanyl-gamma-D-glutamyl-meso-2,6-diaminopimeloyl-D-alanyl-D-alanine:undecaprenyl-phosphate phospho-N-acetylmuramoyl-pentapeptide-transferase, EC 2.7.8.13
   Undecaprenylphosphate + UDP-N-acetylmuramoyl-L-alanyl-D-glutamyl-6-carboxy-L-lysyl-D-alanyl- D-alanine <-> UMP + Undecaprenyl-diphospho-N-acetylmuramoyl-L-alanyl-D-glutamyl-meso-2-6-diaminopimeloyl-D-alanyl-D-alanine  (cytosol)
   Genes: 1582__SBML_DOT.SBML_DOT__peg_._2558

5. UDP-N-acetyl-D-glucosamine:undecaprenyl-diphospho-N-acetylmuramoyl-L-alanyl-gamma-D-glutamyl-meso-2,6-diaminopimeloyl-D-alanyl-D-alanine 4-beta-N-acetylglucosaminlytransferase, EC 2.4.1.227
   UDP-N-acetylglucosamine + Undecaprenyl-diphospho-N-acetylmuramoyl-L-alanyl-D-glutamyl-meso-2-6-diaminopimeloyl-D-alanyl-D-alanine <-> UDP + Undecaprenyl-diphospho-N-acetylmuramoyl--N-acetylglucosamine-L-ala-D-glu-meso-2-6-diaminopimeloyl-D-ala-D-ala  (cytosol)
   Genes: 1582__SBML_DOT.SBML_DOT__peg_._2560

6. UDP-N-acetyl-D-glucosamine:N-acetyl-alpha-D-muramyl(oyl-L-Ala-gamma-D-Glu-L-Lys-D-Ala-D-Ala)-diphosphoundecaprenol 4-beta-N-acetylglucosaminlytransferase, EC 2.4.1.227
   UDP-N-acetylglucosamine + MurAc(oyl-L-Ala-D-gamma-Glu-L-Lys-D-Ala-D-Ala)-diphospho- undecaprenol <-> UDP + Undecaprenyl-diphospho-N-acetylmuramoyl-(N-acetylglucosamine)-L-alanyl-gamma-D-glutamyl-L-lysyl-D-alanyl-D-alanine  (cytosol)
   Genes: 1582__SBML_DOT.SBML_DOT__peg_._2560

7. Undecaprenyl-diphospho-N-acetylmuramoyl-(N-acetylglucosamine)-L-alanyl-gamma-D-glutamyl-L-lysyl-D-alanyl-D-alanine:ammonia ligase (ADP-forming), EC 6.3.5.-
   ATP + NH3 + Undecaprenyl-diphospho-N-acetylmuramoyl-(N-acetylglucosamine)-L-alanyl-gamma-D-glutamyl-L-lysyl-D-alanyl-D-alanine -> ADP + Phosphate + H+ + Undecaprenyl-diphospho-N-acetylmuramoyl-(N-acetylglucosamine)-L-alanyl-D-isoglutaminyl-L-lysyl-D-alanyl-D-alanine  (cytosol)
   Genes: 1582__SBML_DOT.SBML_DOT__peg_._2934